One subsystem of 76856.6 (emmamglass/PATHGENN), a genome-scale metabolic model of Fusobacterium nucleatum subsp. nucleatum: 23 reactions and 26 genes.
The model file names no subsystems; reactions are grouped by the subsystem or pathway that their identifiers have in BiGG, VMH, KEGG or MetaCyc, so a group may be only a fragment of its pathway.
The model names genes by KEGG entries, such as fnu:FN1169. These are probably homologs, not this organism's own genes.

1. (S)-Lactate:NAD+ oxidoreductase, EC 1.1.1.27
   L-Lactate + NAD <-> NADH + Pyruvate + H+  (cytosol)
   Genes: fnu:FN1169

2. pyruvate synthase, EC 1.2.7.-, 1.2.7.1
   2 Oxidizedferredoxin + CoA + Pyruvate <-> 2 Reducedferredoxin + CO2 + Acetyl-CoA + H+  (cytosol)
   Genes: fnc:HMPREF0946_01425 or fnu:FN1170 or fnu:FN1421

3. ATP:pyruvate 2-O-phosphotransferase, EC 2.7.1.40
   ADP + Phosphoenolpyruvate + H+ <-> ATP + Pyruvate  (cytosol)
   Genes: fnu:FN1765

4. ATP:alpha-D-glucose 6-phosphotransferase, EC 2.7.1.1, 2.7.1.2
   ALPHA-D-GLUCOSE + ATP <-> 6-O-phosphonato-alpha-D-glucopyranose + ADP + H+  (cytosol)
   Genes: fmo:C4N19_01680 or myl:C3E77_01360 or fnu:FN1164 or bpw:WESB_1395

5. RXN-6182, EC 5.3.1.9
   6-O-phosphonato-alpha-D-glucopyranose <-> 6-O-phosphonato-beta-D-fructofuranose  (cytosol)
   Genes: fnu:FN2054

6. 6-phosphofructokinase, EC 2.7.1.11
   ATP + 6-O-phosphonato-beta-D-fructofuranose <-> 1,6-di-O-phosphonato-beta-D-fructofuranose + ADP + H+  (cytosol)
   Genes: fnu:FN0410

7. 1,6-Diphosphofructose aldolase, EC 4.1.2.13
   1,6-di-O-phosphonato-beta-D-fructofuranose <-> Glycerone-phosphate + Glyceraldehyde3-phosphate  (cytosol)
   Genes: fnu:FN0322

8. Triosephosphate Isomerase, EC 5.3.1.1
   Glyceraldehyde3-phosphate <-> Glycerone-phosphate  (cytosol)
   Genes: fnu:FN1366

9. 3-phosphoglyceraldehyde dehydrogenase, EC 1.2.1.12, 1.2.1.59
   NAD + Phosphate + Glyceraldehyde3-phosphate <-> NADH + H+ + 1,3-Bisphospho-D-glycerate  (cytosol)
   Genes: fnu:FN0652

10. 3-PGK, EC 2.7.2.3
   ATP + 3-Phosphoglycerate <-> 1,3-Bisphospho-D-glycerate + ADP  (cytosol)
   Genes: fnu:FN0654

11. D-fructose 1,6-diphosphatase, EC 3.1.3.11
   H2O + 1,6-di-O-phosphonato-beta-D-fructofuranose <-> Phosphate + 6-O-phosphonato-beta-D-fructofuranose  (cytosol)
   Genes: fnu:FN1159 or fnu:FN0798

12. Protein-N(pai)-phosphohistidine:sugar N(pai)-phosphotransferase, EC 2.7.1.69
   Protein N-pros-phosphohistidine + ALPHA-D-GLUCOSE <-> Protein histidine + 6-O-phosphonato-alpha-D-glucopyranose  (cytosol)
   Genes: fnu:FN0915

13. Protein-N(pai)-phosphohistidine:sugar N(pai)-phosphotransferase, EC 2.7.1.69
   Salicin + Protein N-pros-phosphohistidine <-> Salicin-6P + Protein histidine  (cytosol)
   Genes: fnu:FN0915

14. Protein-N(pai)-phosphohistidine:sugar N(pai)-phosphotransferase, EC 2.7.1.69
   Ursin + Protein N-pros-phosphohistidine <-> Arbutin-6P + Protein histidine  (cytosol)
   Genes: fnu:FN0915

15. 2-Phospho-D-glycerate 2,3-phosphomutase, EC 5.4.2.1, 5.4.2.11, 5.4.2.12
   3-Phosphoglycerate <-> 2-Phospho-D-glycerate  (cytosol)
   Genes: fnu:FN0729 or fnu:FN0730

16. 14-3-2-protein, EC 4.2.1.11
   2-Phospho-D-glycerate <-> H2O + Phosphoenolpyruvate  (cytosol)
   Genes: fnu:FN1764

17. ATP:oxaloacetate carboxy-lyase (transphosphorylating), EC 4.1.1.49
   ATP + Oxaloacetate <-> ADP + CO2 + Phosphoenolpyruvate  (cytosol)
   Genes: fnu:FN1120

18. Phosphoglucomutase, EC 5.4.2.2, 5.4.2.5
   Glucose-1-phosphate <-> D-glucose-6-phosphate  (cytosol)
   Genes: fnu:FN0559 or scou:SCORR_v1c07590

19. Glucose-6-Phosphate Isomerase, EC 5.1.3.15, 5.3.1.9
   D-glucose-6-phosphate <-> beta-D-Glucose 6-phosphate  (cytosol)
   Genes: fnu:FN2054

20. Glucokinase, EC 2.7.1.1, 2.7.1.2
   beta-D-Glucose + ATP <-> beta-D-Glucose 6-phosphate + ADP + H+  (cytosol)
   Genes: fmo:C4N19_01680 or myl:C3E77_01360 or fnu:FN1164 or bpw:WESB_1395

21. Glucose-6-Phosphate Isomerase, EC 5.3.1.9
   beta-D-Glucose 6-phosphate <-> D-fructose-6-phosphate  (cytosol)
   Genes: fnu:FN2054

22. Aldehyde Dehydrogenase, Putative (Aldh), EC 1.2.1.3, 1.2.1.5
   H2O + NAD + Acetaldehyde <-> NADH + Acetate + 2 H+  (cytosol)
   Genes: fhw:RN87_05310

23. Aldose 1-epimerase, EC 5.1.3.3
   D-Glucose <-> beta-D-Glucose  (cytosol)
   Genes: fnu:FN1707

Genes: fnu:FN1169, fmo:C4N19_01680, myl:C3E77_01360, fnu:FN1164, bpw:WESB_1395, fnu:FN0729, fnu:FN0730, fnu:FN2054, fnc:HMPREF0946_01425, fnu:FN1170, fnu:FN1421, fnu:FN1366, fnu:FN0559, scou:SCORR_v1c07590, fnu:FN0410, fnu:FN0322, fnu:FN1159, fnu:FN0798, fnu:FN0654, fnu:FN1120, fnu:FN0915, fnu:FN0652, fhw:RN87_05310, fnu:FN1707, fnu:FN1765, fnu:FN1764

Subsystem: Glycolysis / Gluconeogenesis